Metabolic pathways - Burkholderia sp. THE68 (part 6 of 7)
KEGG pathway burt01100
Organism: Burkholderia sp. THE68 (Prokaryotes > Bacteria > Betaproteobacteria > Burkholderia)
Projected from a reference pathway through KEGG orthologs, so not all of it need apply to this organism.
Only part of this genome's gene assignments is listed here.

[Further reactions]
- Pyruvate <=> (R)-Lactate. (R)-Lactate + Quinone <=> Pyruvate + Hydroquinone (R11591, EC 1.1.5.12). Catalysed by D-lactate dehydrogenase (quinone): dld_1, dld_2.
- Phosphoenolpyruvate <=> Pyruvate. Nucleoside triphosphate + Pyruvate <=> NDP + Phosphoenolpyruvate (R02320, EC 2.7.1.40). Catalysed by pyruvate kinase: pykA, pyk.
- Oxaloacetate <=> L-Aspartate. L-Aspartate + H2O + Oxygen <=> Oxaloacetate + Ammonia + Hydrogen peroxide (R00357, EC 1.4.3.16). Catalysed by L-aspartate oxidase: nadB.
- Oxaloacetate <=> Pyruvate. Oxaloacetate + 2 Sodium cation <=> Pyruvate + CO2 + 2 Sodium cation (R12212, EC 7.2.4.2). Catalysed by oxaloacetate decarboxylase (Na+ extruding) subunit alpha: BTHE68_71560.
- 2-Oxoglutarate <=> Succinyl-CoA. 2-Oxoglutarate + CoA + NAD+ <=> Succinyl-CoA + CO2 + NADH + H+ (R08549, EC 1.2.1.105). Catalysed by 2-oxoglutarate dehydrogenase E1 component: sucA_1, sucA_2; dihydrolipoyl dehydrogenase: odhL_1; 2-oxoglutarate dehydrogenase E2 component (dihydrolipoamide succinyltransferase): sucB.
- Succinate semialdehyde <=> 2,4-Dihydroxyhept-2-enedioate. Succinate semialdehyde + Pyruvate <=> 2,4-Dihydroxyhept-2-enedioate (R01647, EC 4.1.2.52). Catalysed by 4-hydroxy-2-oxoheptanedioate aldolase: hpcH (BTHE68_48000).
- 2-Methylpropanoyl-CoA <=> 2-Methylprop-2-enoyl-CoA. 2-Methylpropanoyl-CoA + Acceptor <=> 2-Methylprop-2-enoyl-CoA + Reduced acceptor (R02661, EC 1.3.8.7). Catalysed by acyl-CoA dehydrogenase: BTHE68_58820.
- (S)-Methylmalonate semialdehyde <=> Methylmalonate. (S)-Methylmalonate semialdehyde + NAD+ + H2O <=> Methylmalonate + NADH + H+ (R03869, EC 1.2.1.3). Catalysed by aldehyde dehydrogenase (NAD+): BTHE68_55240.
- Phosphatidylcholine <=> Phosphatidate. Phosphatidylcholine + H2O <=> Phosphatidate + Choline (R01310, EC 3.1.4.4). Catalysed by phospholipase D1/2: BTHE68_37330.
- D-Phenylalanine <=> Phenylpyruvate. D-Phenylalanine + H2O + Quinone <=> Phenylpyruvate + Ammonia + Hydroquinone (R01374, EC 1.4.5.1). Catalysed by D-amino-acid dehydrogenase: dadA (BTHE68_18510), dadA3 (BTHE68_52260).
- D-Phenylalanine <=> Phenylpyruvate. D-Phenylalanine + 2-Oxoglutarate <=> Phenylpyruvate + D-Glutamate (R01582, EC 2.6.1.21). Catalysed by D-alanine transaminase: BTHE68_01640.
- 2-Phenylacetamide <=> Phenylacetic acid. 2-Phenylacetamide + H2O <=> Phenylacetic acid + Ammonia (R02540, EC 3.5.1.4). Catalysed by amidase: amiE (BTHE68_40300).
- L-Phenylalanine <=> 2-Phenylacetamide. L-Phenylalanine + Oxygen <=> 2-Phenylacetamide + CO2 (R00698, EC 1.11.1.21). Catalysed by catalase-peroxidase: katG (BTHE68_62130).
- 4-Hydroxyphenylacetate <=> 3,4-Dihydroxyphenylacetate. 4-Hydroxyphenylacetate + Oxygen + NADH + H+ <=> 3,4-Dihydroxyphenylacetate + NAD+ + H2O (R02698, EC 1.14.14.9). Catalysed by flavin reductase (NADH): hpaC.
- 4-Coumaryl alcohol <=> p-Hydroxyphenyl lignin (R04007, EC 1.11.1.21). Catalysed by catalase-peroxidase: katG.
- Coniferyl alcohol <=> Guaiacyl lignin (R02596, EC 1.11.1.21). Catalysed by catalase-peroxidase: katG.
- Sinapyl alcohol <=> Syringyl lignin (R03919, EC 1.11.1.21). Catalysed by catalase-peroxidase: katG.
- Itaconate <=> Itaconyl-CoA. ATP + Itaconate + CoA <=> ADP + Orthophosphate + Itaconyl-CoA (R02404, EC 6.2.1.5). Catalysed by succinyl-CoA synthetase beta subunit: sucC_1, sucC_2.
- Glycerone phosphate <=> Methylglyoxal. Glycerone phosphate <=> Methylglyoxal + Orthophosphate (R01016, EC 4.2.3.3). Catalysed by methylglyoxal synthase: mgsA (BTHE68_08450).
- D-Ribulose <=> Ribitol. Ribitol + NAD+ <=> D-Ribulose + NADH + H+ (R01895, EC 1.1.1.56). Catalysed by ribitol 2-dehydrogenase: rdh_1 (BTHE68_39500), rdh_2 (BTHE68_62900).
- GTP <=> Guanosine 3'-diphosphate 5'-triphosphate. ATP + GTP <=> AMP + Guanosine 3'-diphosphate 5'-triphosphate (R00429, EC 2.7.6.5). Catalysed by GTP pyrophosphokinase: relA (BTHE68_09980).
- Guanosine 3'-diphosphate 5'-triphosphate <=> Guanosine 3',5'-bis(diphosphate). Guanosine 3'-diphosphate 5'-triphosphate + H2O <=> Guanosine 3',5'-bis(diphosphate) + Orthophosphate (R03409, EC 3.6.1.11, 3.6.1.40). Catalysed by exopolyphosphatase / guanosine-5'-triphosphate,3'-diphosphate pyrophosphatase: ppx (BTHE68_17290).
- GDP <=> GTP. GTP + Pyruvate <=> GDP + Phosphoenolpyruvate (R00430, EC 2.7.1.40). Catalysed by pyruvate kinase: pykA, pyk.
- Xanthosine 5'-phosphate <=> Xanthosine. Xanthosine 5'-phosphate + H2O <=> Xanthosine + Orthophosphate (R02719, EC 3.1.3.5). Catalysed by 5'/3'-nucleotidase: surE_1, surE_2.
- dGTP <=> Deoxyguanosine. dGTP + H2O <=> Deoxyguanosine + Triphosphate (R01856, EC 3.1.5.1). Catalysed by dGTPase: BTHE68_22900.
- Deoxyguanosine <=> dGMP. dGMP + H2O <=> Deoxyguanosine + Orthophosphate (R01968, EC 3.1.3.5). Catalysed by 5'/3'-nucleotidase: surE_1, surE_2.
- Tetrahydrofolate <=> 10-Formyltetrahydrofolate. 10-Formyltetrahydrofolate + H2O <=> Formate + Tetrahydrofolate (R00944, EC 3.5.1.10). Catalysed by formyltetrahydrofolate deformylase: purU_1 (BTHE68_02510), purU_2 (BTHE68_26910).
- Tetrahydrofolate <=> 5,10-Methenyltetrahydrofolate. 5'-Phosphoribosylglycinamide + 5,10-Methenyltetrahydrofolate + H2O <=> 5'-Phosphoribosyl-N-formylglycinamide + Tetrahydrofolate (R04326, EC 2.1.2.2). Catalysed by phosphoribosylglycinamide formyltransferase 1: purN.
- P1,P4-Bis(5'-adenosyl)tetraphosphate <=> ADP. P1,P4-Bis(5'-adenosyl)tetraphosphate + H2O <=> 2 ADP (R00125, EC 3.6.1.41). Catalysed by bis(5'-nucleosyl)-tetraphosphatase (symmetrical): apaH (BTHE68_19780).
- AMP <=> Adenine. AMP + H2O <=> Adenine + D-Ribose 5-phosphate (R00182, EC 3.2.2.4). Catalysed by AMP nucleosidase: amn (BTHE68_28250).
- AMP <=> Adenine. AMP + Diphosphate <=> Adenine + 5-Phospho-alpha-D-ribose 1-diphosphate (R00190, EC 2.4.2.7). Catalysed by adenine phosphoribosyltransferase: apt (BTHE68_02480).
- 3',5'-Cyclic AMP <=> AMP. 3',5'-Cyclic AMP + H2O <=> AMP (R00191, EC 3.1.4.53). Catalysed by 3',5'-cyclic-AMP phosphodiesterase: cpdA (BTHE68_08790).
- dATP <=> dADP. dATP + Pyruvate <=> dADP + Phosphoenolpyruvate (R01138, EC 2.7.1.40). Catalysed by pyruvate kinase: pykA, pyk.
- dADP <=> dAMP. ATP + dAMP <=> ADP + dADP (R01547, EC 2.7.4.3). Catalysed by adenylate kinase: adk.
- dAMP <=> Deoxyadenosine. dAMP + H2O <=> Deoxyadenosine + Orthophosphate (R02088, EC 3.1.3.5). Catalysed by 5'/3'-nucleotidase: surE_1, surE_2.
- Cob(I)yrinate a,c diamide <=> Adenosyl cobyrinate a,c diamide. Cob(I)yrinate a,c diamide + ATP <=> Adenosyl cobyrinate a,c diamide + Triphosphate (R05220, EC 2.5.1.17). Catalysed by cob(I)alamin adenosyltransferase: cobO.
- 1-(5'-Phosphoribosyl)-5-amino-4-imidazolecarboxamide <=> 5-Amino-4-imidazolecarboxyamide. 1-(5'-Phosphoribosyl)-5-amino-4-imidazolecarboxamide + Diphosphate <=> 5-Amino-4-imidazolecarboxyamide + 5-Phospho-alpha-D-ribose 1-diphosphate (R04378, EC 2.4.2.7). Catalysed by adenine phosphoribosyltransferase: apt.
- Hypoxanthine <=> Adenine. Adenine + H2O <=> Hypoxanthine + Ammonia (R01244, EC 3.5.4.2). Catalysed by adenine deaminase: add (BTHE68_06880).
- Dimethylallyl diphosphate <=> tRNA containing 6-isopentenyladenosine. Dimethylallyl diphosphate + tRNA adenine <=> Diphosphate + tRNA containing 6-isopentenyladenosine (R01122, EC 2.5.1.75). Catalysed by tRNA dimethylallyltransferase: miaA (BTHE68_04200).
- D-Fructose 1-phosphate <=> Glycerone phosphate. D-Fructose 1-phosphate <=> Glycerone phosphate + D-Glyceraldehyde (R02568, EC 4.1.2.13). Catalysed by fructose-bisphosphate aldolase, class II: cbbA, fba.
- alpha-D-Glucose <=> beta-D-Glucose (R01602, EC 5.1.3.3). Catalysed by aldose 1-epimerase: BTHE68_32520.
- beta-D-Glucose <=> beta-D-Glucose 6-phosphate. ATP + beta-D-Glucose <=> ADP + beta-D-Glucose 6-phosphate (R01600, EC 2.7.1.2). Catalysed by glucokinase: glk.
- beta-D-Glucose <=> beta-D-Glucose 6-phosphate. Polyphosphate + beta-D-Glucose <=> Polyphosphate + beta-D-Glucose 6-phosphate (R02187, EC 2.7.1.63). Catalysed by polyphosphate glucokinase: BTHE68_31830.
- CMP <=> Cytidine. CMP + H2O <=> Cytidine + Orthophosphate (R00511, EC 3.1.3.5). Catalysed by 5'/3'-nucleotidase: surE_1, surE_2.
- Uracil <=> Cytosine. Cytosine + H2O <=> Uracil + Ammonia (R00974, EC 3.5.4.1). Catalysed by cytosine/creatinine deaminase: codA1 (BTHE68_09030).
- Uracil <=> Pseudouridine 5'-phosphate. Uracil + D-Ribose 5-phosphate <=> Pseudouridine 5'-phosphate + H2O (R01055, EC 4.2.1.70). Catalysed by pseudouridylate synthase: psuG (BTHE68_49600).
- CDP <=> CMP. ATP + CMP <=> ADP + CDP (R00512, EC 2.7.4.25). Catalysed by CMP/dCMP kinase: cmk (BTHE68_18690).
- dCTP <=> dUTP. dCTP + H2O <=> dUTP + Ammonia (R02325, EC 3.5.4.13). Catalysed by dCTP deaminase: dcd (BTHE68_06240).
- D-Lysine <=> 6-Amino-2-oxohexanoate. D-Lysine + 2-Oxo acid <=> 6-Amino-2-oxohexanoate + D-Amino acid (R02851, EC 2.6.1.21). Catalysed by D-alanine transaminase: BTHE68_01640.
- L-Serine <=> Dehydroalanine. L-Serine <=> Dehydroalanine + H2O (R00590, EC 4.3.1.17). Catalysed by L-serine dehydratase: sdaA, sdaB.
- L-Serine <=> 5,10-Methylenetetrahydromethanopterin. L-Serine + 5,6,7,8-Tetrahydromethanopterin <=> 5,10-Methylenetetrahydromethanopterin + Glycine + H2O (R09099, EC 2.1.2.1). Catalysed by glycine hydroxymethyltransferase: glyA1_1, glyA1_2, glyA2.
- N-Acetyl-D-glucosamine <=> N-Acetyl-alpha-D-glucosamine 1-phosphate. N-Acetyl-D-glucosamine + ATP <=> N-Acetyl-alpha-D-glucosamine 1-phosphate + ADP (R08968, EC 2.7.1.162, 2.7.1.-). Catalysed by N-acetylmuramate 1-kinase: BTHE68_20750.
- Chitobiose <=> N-Acetyl-D-glucosamine. Chitobiose + H2O <=> 2 N-Acetyl-D-glucosamine (R00022, EC 3.2.1.52). Catalysed by beta-N-acetylhexosaminidase: nagZ (BTHE68_17700); hexosaminidase: BTHE68_12340.
- Uroporphyrinogen I <=> Coproporphyrinogen I. Uroporphyrinogen I <=> Coproporphyrinogen I + 4 CO2 (R04972, EC 4.1.1.37). Catalysed by uroporphyrinogen decarboxylase: hemE.
- Heme <=> Heme O. Heme + H2O + trans,trans-Farnesyl diphosphate <=> Heme O + Diphosphate (R07411, EC 2.5.1.141). Catalysed by heme o synthase: ctaB (BTHE68_02060).
- Hydroxyproline <=> L-1-Pyrroline-3-hydroxy-5-carboxylate. Hydroxyproline + NAD+ <=> L-1-Pyrroline-3-hydroxy-5-carboxylate + NADH + H+ (R03291, EC 1.5.1.2). Catalysed by pyrroline-5-carboxylate reductase: proC, proC1.
- Hydroxyproline <=> L-1-Pyrroline-3-hydroxy-5-carboxylate. Hydroxyproline + NADP+ <=> L-1-Pyrroline-3-hydroxy-5-carboxylate + NADPH + H+ (R03293, EC 1.5.1.2). Catalysed by pyrroline-5-carboxylate reductase: proC, proC1.
- alpha-D-Ribose 1-phosphate <=> D-Ribose 5-phosphate (R01057, EC 5.4.2.2). Catalysed by phosphomannomutase / phosphoglucomutase: BTHE68_19230.
- UMP <=> Uridine. UMP + H2O <=> Uridine + Orthophosphate (R00963, EC 3.1.3.5). Catalysed by 5'/3'-nucleotidase: surE_1, surE_2.
- UMP <=> Uracil. UMP + Diphosphate <=> Uracil + 5-Phospho-alpha-D-ribose 1-diphosphate (R00966, EC 2.4.2.9). Catalysed by uracil phosphoribosyltransferase: upp (BTHE68_08430); pyrimidine operon attenuation protein / uracil phosphoribosyltransferase: pyrR (BTHE68_19820).
- Thiamin diphosphate <=> Thiamin monophosphate. Thiamin diphosphate + H2O <=> Thiamin monophosphate + Orthophosphate (R00615, EC 3.6.1.-). Catalysed by ribosome biogenesis GTPase / thiamine phosphate phosphatase: rsgA.
- Thiamin diphosphate <=> Thiamin triphosphate. Thiamin diphosphate + ADP <=> Thiamin triphosphate + AMP (R11319, EC 2.7.4.3). Catalysed by adenylate kinase: adk.
- Inositol 1-phosphate <=> myo-Inositol. Inositol 1-phosphate + H2O <=> myo-Inositol + Orthophosphate (R01185, EC 3.1.3.25). Catalysed by myo-inositol-1(or 4)-monophosphatase: suhB.
- myo-Inositol <=> 2,4,6/3,5-Pentahydroxycyclohexanone. myo-Inositol + NAD+ <=> 2,4,6/3,5-Pentahydroxycyclohexanone + NADH + H+ (R01183, EC 1.1.1.18). Catalysed by myo-inositol 2-dehydrogenase / D-chiro-inositol 1-dehydrogenase: BTHE68_16910, BTHE68_62820.
- 4-Hydroxybenzoate <=> 4-Hydroxybenzaldehyde. 4-Hydroxybenzaldehyde + NAD+ + H2O <=> 4-Hydroxybenzoate + NADH + H+ (R01293, EC 1.2.1.28). Catalysed by benzaldehyde dehydrogenase (NAD): BTHE68_39520.
- 4-Hydroxybenzoate <=> 3,4-Dihydroxybenzoate. 4-Hydroxybenzoate + Oxygen + NADPH + H+ <=> 3,4-Dihydroxybenzoate + NADP+ + H2O (R01298, EC 1.14.13.2). Catalysed by p-hydroxybenzoate 3-monooxygenase: pobA (BTHE68_32690).
- 2-Polyprenyl-6-methoxy-1,4-benzoquinone <=> 2-Polyprenyl-3-methyl-6-methoxy-1,4-benzoquinone. 2-Polyprenyl-6-methoxy-1,4-benzoquinone + S-Adenosyl-L-methionine <=> 2-Polyprenyl-3-methyl-6-methoxy-1,4-benzoquinone + S-Adenosyl-L-homocysteine (R08774). Catalysed by demethylmenaquinone methyltransferase / 2-methoxy-6-polyprenyl-1,4-benzoquinol methylase: ubiE_1, menG.
- Links Ubiquinol and Ubiquinone. 2 Ubiquinol + Oxygen + 8 H+ <=> 2 Ubiquinone + 2 H2O + 8 H+ (R11335, EC 7.1.1.3). Catalysed by cytochrome o ubiquinol oxidase subunit II: cyoA-2 (BTHE68_65760); cytochrome o ubiquinol oxidase subunit I: cyoB (BTHE68_65750).
- meso-2,6-Diaminoheptanedioate <=> UDP-N-acetylmuramoyl-L-alanyl-gamma-D-glutamyl-meso-2,6-diaminopimelate. ATP + UDP-N-acetylmuramoyl-L-alanyl-D-glutamate + meso-2,6-Diaminoheptanedioate <=> ADP + Orthophosphate + UDP-N-acetylmuramoyl-L-alanyl-gamma-D-glutamyl-meso-2,6-diaminopimelate (R02788, EC 6.3.2.13). Catalysed by UDP-N-acetylmuramoyl-L-alanyl-D-glutamate--2,6-diaminopimelate ligase: murE (BTHE68_21840).
- UDP-N-acetylmuramoyl-L-alanyl-gamma-D-glutamyl-meso-2,6-diaminopimelate <=> UDP-N-acetylmuramoyl-L-alanyl-D-glutamyl-6-carboxy-L-lysyl-D-alanyl-D-alanine. ATP + UDP-N-acetylmuramoyl-L-alanyl-gamma-D-glutamyl-meso-2,6-diaminopimelate + D-Alanyl-D-alanine <=> ADP + Orthophosphate + UDP-N-acetylmuramoyl-L-alanyl-D-glutamyl-6-carboxy-L-lysyl-D-alanyl-D-alanine (R04617, EC 6.3.2.10). Catalysed by UDP-N-acetylmuramoyl-tripeptide--D-alanyl-D-alanine ligase: murF (BTHE68_21830).
- UDP-N-acetylmuramoyl-L-alanyl-D-glutamyl-6-carboxy-L-lysyl-D-alanyl-D-alanine <=> Undecaprenyl-diphospho-N-acetylmuramoyl-L-alanyl-D-glutamyl-meso-2,6-diaminopimeloyl-D-alanyl-D-alanine. UDP-N-acetylmuramoyl-L-alanyl-D-glutamyl-6-carboxy-L-lysyl-D-alanyl-D-alanine + di-trans,poly-cis-Undecaprenyl phosphate <=> UMP + Undecaprenyl-diphospho-N-acetylmuramoyl-L-alanyl-D-glutamyl-meso-2,6-diaminopimeloyl-D-alanyl-D-alanine (R05630, EC 2.7.8.13). Catalysed by phospho-N-acetylmuramoyl-pentapeptide-transferase: mraY (BTHE68_21820).
- Undecaprenyl-diphospho-N-acetylmuramoyl-L-alanyl-D-glutamyl-meso-2,6-diaminopimeloyl-D-alanyl-D-alanine <=> Undecaprenyl-diphospho-N-acetylmuramoyl-(N-acetylglucosamine)-L-alanyl-D-glutamyl-meso-2,6-diaminopimeloyl-D-alanyl-D-alanine. Undecaprenyl-diphospho-N-acetylmuramoyl-L-alanyl-D-glutamyl-meso-2,6-diaminopimeloyl-D-alanyl-D-alanine + UDP-N-acetyl-alpha-D-glucosamine <=> Undecaprenyl-diphospho-N-acetylmuramoyl-(N-acetylglucosamine)-L-alanyl-D-glutamyl-meso-2,6-diaminopimeloyl-D-alanyl-D-alanine + UDP (R05032, EC 2.4.1.227). Catalysed by UDP-N-acetylglucosamine--N-acetylmuramyl-(pentapeptide) pyrophosphoryl-undecaprenol N-acetylglucosamine transferase: murG (BTHE68_21790).
- Sucrose <=> D-Glucose + D-Fructose. Sucrose + H2O <=> D-Fructose + D-Glucose (R00801, EC 3.2.1.20). Catalysed by alpha-glucosidase: BTHE68_53980.
- alpha,alpha-Trehalose <=> D-Glucose. alpha,alpha-Trehalose + H2O <=> 2 D-Glucose (R00010, EC 3.2.1.28). Catalysed by alpha,alpha-trehalase: treA (BTHE68_69020).
- alpha,alpha'-Trehalose 6-phosphate <=> alpha,alpha-Trehalose. alpha,alpha'-Trehalose 6-phosphate + H2O <=> alpha,alpha-Trehalose + Orthophosphate (R02778, EC 3.1.3.12). Catalysed by trehalose 6-phosphate phosphatase: otsB (BTHE68_17600).
- UDP-glucose <=> Cellulose. UDP-glucose + Cellulose <=> UDP + Cellulose (R02889, EC 2.4.1.12). Catalysed by cellulose synthase (UDP-forming): wssB (BTHE68_30780), bcsA (BTHE68_50840).
- D-Glucuronolactone <=> D-Glucarate. D-Glucuronolactone + NAD+ + 2 H2O <=> D-Glucarate + NADH + H+ (R02957, EC 1.2.1.3). Catalysed by aldehyde dehydrogenase (NAD+): BTHE68_55240.
- 2,5-Dioxopentanoate <=> 2-Oxoglutarate. 2,5-Dioxopentanoate + NAD+ + H2O <=> 2-Oxoglutarate + NADH + H+ (R11768, EC 1.2.1.-). Catalysed by alpha-ketoglutaric semialdehyde dehydrogenase: BTHE68_51070.
- 5-Dehydro-4-deoxy-D-glucarate <=> 2-Hydroxy-3-oxopropanoate. 5-Dehydro-4-deoxy-D-glucarate <=> Pyruvate + 2-Hydroxy-3-oxopropanoate (R02754, EC 4.1.2.20). Catalysed by 2-dehydro-3-deoxyglucarate aldolase: garL.
- 2-Dehydro-3-deoxy-L-arabinonate <=> 2,5-Dioxopentanoate. 2-Dehydro-3-deoxy-L-arabinonate <=> 2,5-Dioxopentanoate + H2O (R02278, EC 4.2.1.43). Catalysed by 2-keto-3-deoxy-L-arabinonate dehydratase: BTHE68_41630.
- L-Arabinonate <=> 2-Dehydro-3-deoxy-L-arabinonate. L-Arabinonate <=> 2-Dehydro-3-deoxy-L-arabinonate + H2O (R02522, EC 4.2.1.25). Catalysed by L-arabonate dehydrase: BTHE68_41640, ilvD_2 (BTHE68_53900).
- O-Succinyl-L-homoserine <=> L-Homocysteine. O-Succinyl-L-homoserine + Hydrogen sulfide <=> L-Homocysteine + Succinate (R01288, EC 2.5.1.-). Catalysed by O-succinylhomoserine sulfhydrylase: metZ (BTHE68_27810).
- Toluate <=> cis-1,2-Dihydroxy-4-methylcyclohexa-3,5-diene-1-carboxylate. Toluate + Oxygen + NADPH + H+ <=> cis-1,2-Dihydroxy-4-methylcyclohexa-3,5-diene-1-carboxylate + NADP+ (R05291, EC 1.14.12.-). Catalysed by benzoate/toluate 1,2-dioxygenase reductase component: xylZ.
- cis-1,2-Dihydroxy-4-methylcyclohexa-3,5-diene-1-carboxylate <=> 4-Methylcatechol. cis-1,2-Dihydroxy-4-methylcyclohexa-3,5-diene-1-carboxylate + NADP+ <=> 4-Methylcatechol + CO2 + NADPH + H+ (R05293, EC 1.3.1.67). Catalysed by dihydroxycyclohexadiene carboxylate dehydrogenase: benD.
- Indole-3-acetaldehyde <=> Indole-3-acetate. Indole-3-acetaldehyde + NAD+ + H2O <=> Indole-3-acetate + NADH + H+ (R02678, EC 1.2.1.3). Catalysed by aldehyde dehydrogenase (NAD+): BTHE68_55240.
- (Indol-3-yl)acetamide <=> Indole-3-acetate. (Indol-3-yl)acetamide + H2O <=> Indole-3-acetate + Ammonia (R03096, EC 3.5.1.4, 3.5.1.-). Catalysed by amidase: amiE; indoleacetamide hydrolase: tms2 (BTHE68_39510).
- (Indol-3-yl)acetamide <=> 3-Indoleacetonitrile. (Indol-3-yl)acetamide <=> 3-Indoleacetonitrile + H2O (R04020, EC 4.2.1.84). Catalysed by nitrile hydratase subunit beta: nthB (BTHE68_30580).
- 3-Indoleacetonitrile <=> Indole-3-acetate. 3-Indoleacetonitrile + 2 H2O <=> Indole-3-acetate + Ammonia (R03093, EC 3.5.5.1). Catalysed by nitrilase: BTHE68_46750.
- Phenylacetyl-CoA <=> Phenylacetic acid. Phenylacetyl-CoA + H2O <=> Phenylacetic acid + CoA (R09840, EC 3.1.2.-). Catalysed by acyl-CoA thioesterase: paaI (BTHE68_21970).
- 3-Oxoadipyl-CoA <=> 3-Oxoadipate. Succinyl-CoA + 3-Oxoadipate <=> Succinate + 3-Oxoadipyl-CoA (R02990, EC 2.8.3.6). Catalysed by 3-oxoadipate CoA-transferase, alpha subunit: pcaI (BTHE68_10140).
- 3-Oxoadipate <=> 2-Maleylacetate. 3-Oxoadipate + NAD+ <=> 2-Maleylacetate + NADH + H+ (R02988, EC 1.3.1.32). Catalysed by maleylacetate reductase: macA_1, macA_2.
- 3-Oxoadipate <=> 2-Maleylacetate. 3-Oxoadipate + NADP+ <=> 2-Maleylacetate + NADPH + H+ (R02989, EC 1.3.1.32). Catalysed by maleylacetate reductase: macA_1, macA_2.
- L-Formylkynurenine <=> Formylanthranilate. L-Formylkynurenine + H2O <=> Formylanthranilate + L-Alanine (R03936, EC 3.7.1.3). Catalysed by kynureninase: kynU.
- Formylanthranilate <=> Anthranilate. Formylanthranilate + H2O <=> Formate + Anthranilate (R00988, EC 3.5.1.9). Catalysed by arylformamidase: kynB.
- Anthranilate <=> L-Kynurenine. L-Kynurenine + H2O <=> Anthranilate + L-Alanine (R00987, EC 3.7.1.3). Catalysed by kynureninase: kynU.
- 3-Hydroxyanthranilate <=> Cinnavalininate. 2 3-Hydroxyanthranilate + 4 Oxygen <=> Cinnavalininate + 2 Superoxide + 2 Hydrogen peroxide + 2 H+ (R02670, EC 1.11.1.21). Catalysed by catalase-peroxidase: katG.
- Nicotinate D-ribonucleotide <=> Nicotinate. Nicotinate D-ribonucleotide + Diphosphate + ADP + Orthophosphate <=> Nicotinate + 5-Phospho-alpha-D-ribose 1-diphosphate + ATP + H2O + H+ (R01724, EC 6.3.4.21). Catalysed by nicotinate phosphoribosyltransferase: pncB (BTHE68_18080).
- Nicotinate D-ribonucleotide <=> Deamino-NAD+. Deamino-NAD+ + H2O <=> AMP + Nicotinate D-ribonucleotide (R03004, EC 3.6.1.22). Catalysed by NAD+ diphosphatase: BTHE68_66130.
- Nicotinate D-ribonucleotide <=> Nicotinate D-ribonucleoside. Nicotinate D-ribonucleotide + H2O <=> Nicotinate D-ribonucleoside + Orthophosphate (R03346, EC 3.1.3.5). Catalysed by 5'/3'-nucleotidase: surE_1, surE_2.
- NAD+ <=> NADP+. ATP + NAD+ <=> ADP + NADP+ (R00104, EC 2.7.1.23). Catalysed by NAD+ kinase: nadK (BTHE68_03700).
- NAD+ <=> Nicotinamide. NAD+ + Histone N6-acetyl-L-lysine + H2O <=> Nicotinamide + Histone-L-lysine + O-Acetyl-ADP-ribose + H+ (R10633, EC 2.3.1.286). Catalysed by NAD-dependent protein deacetylase/lipoamidase: cobB_3 (BTHE68_70260).
- NAD+ <=> Nicotinamide. NAD+ + Protein N6-acetyl-L-lysine + H2O <=> Nicotinamide + Protein lysine + O-Acetyl-ADP-ribose + H+ (R10634, EC 2.3.1.286). Catalysed by NAD-dependent protein deacetylase/lipoamidase: cobB_3.
- NAD+ <=> NADP+. NADPH + NAD+ + H+ <=> NADP+ + NADH + H+ (R13176, EC 7.1.1.1). Catalysed by proton-translocating NAD(P)+ transhydrogenase subunit beta: pntB_1 (BTHE68_03310), pntB_2 (BTHE68_46100).
- dGDP <=> dGTP. dGTP + Pyruvate <=> dGDP + Phosphoenolpyruvate (R01858, EC 2.7.1.40). Catalysed by pyruvate kinase: pykA, pyk.
- dGDP <=> dGMP. ATP + dGMP <=> ADP + dGDP (R02090, EC 2.7.4.8). Catalysed by guanylate kinase: gmk.
- dCDP <=> dCMP. ATP + dCMP <=> ADP + dCDP (R01665, EC 2.7.4.25). Catalysed by CMP/dCMP kinase: cmk.
- L-Alanine <=> Pyruvate. L-Alanine + NAD+ + H2O <=> Pyruvate + Ammonia + NADH + H+ (R00396, EC 1.4.1.1). Catalysed by alanine dehydrogenase: ald (BTHE68_45590).
- L-Alanine <=> L-Aspartate. L-Aspartate <=> L-Alanine + CO2 (R00397, EC 4.1.1.12). Catalysed by aspartate 4-decarboxylase: asdA.
- L-Alanine <=> D-Alanine (R00401, EC 5.1.1.1). Catalysed by alanine racemase: alr (BTHE68_10410).
- (1R,6S)-1,6-Dihydroxycyclohexa-2,4-diene-1-carboxylate <=> Benzoate. Benzoate + NADPH + H+ + Oxygen <=> (1R,6S)-1,6-Dihydroxycyclohexa-2,4-diene-1-carboxylate + NADP+ (R05622, EC 1.14.12.10). Catalysed by benzoate/toluate 1,2-dioxygenase reductase component: xylZ.
- Formylmethanofuran <=> Formate. Formylmethanofuran + H2O <=> Formate + Methanofuran (R08060, EC 1.2.7.12). Catalysed by formylmethanofuran dehydrogenase subunit A: fwdA.
- Formate <=> CO2. Formate + NAD+ <=> H+ + CO2 + NADH (R00519, EC 1.17.1.9). Catalysed by formate dehydrogenase major subunit: fdsA (BTHE68_18830), fdoG (BTHE68_37200).
- Formyl-CoA <=> Oxalyl-CoA. Oxalyl-CoA <=> Formyl-CoA + CO2 (R01908, EC 4.1.1.8). Catalysed by oxalyl-CoA decarboxylase: oxc (BTHE68_46150).
- Formyl-CoA + Oxalate <=> Oxalyl-CoA + Formate. Formyl-CoA + Oxalate <=> Formate + Oxalyl-CoA (R07290, EC 2.8.3.16). Catalysed by formyl-CoA transferase: frc_1 (BTHE68_28570), frc_2 (BTHE68_46140).
- 4-Guanidinobutanamide <=> 4-Guanidinobutanoate. 4-Guanidinobutanamide + H2O <=> 4-Guanidinobutanoate + Ammonia (R03180, EC 3.5.1.4). Catalysed by amidase: amiE.
- 4-Guanidinobutanoate <=> 4-Aminobutanoate. 4-Guanidinobutanoate + H2O <=> 4-Aminobutanoate + Urea (R01990, EC 3.5.3.7). Catalysed by guanidinobutyrase: speB_1 (BTHE68_06450), speB_2 (BTHE68_44140).
- D-Arginine <=> 5-Guanidino-2-oxopentanoate. D-Arginine + 2-Oxo acid <=> 5-Guanidino-2-oxopentanoate + D-Amino acid (R02924, EC 2.6.1.21). Catalysed by D-alanine transaminase: BTHE68_01640.
- Indole <=> L-Tryptophan. L-Serine + Indole <=> L-Tryptophan + H2O (R00674, EC 4.2.1.20). Catalysed by tryptophan synthase alpha chain: trpA.
- 3-Dehydroshikimate <=> Shikimate. Shikimate + PQQ <=> 3-Dehydroshikimate + PQQH2 (R02415, EC 1.1.5.8). Catalysed by quinate dehydrogenase (quinone): quiA (BTHE68_51910).
- 3-Dehydroshikimate <=> Shikimate. Shikimate + NAD+ <=> 3-Dehydroshikimate + NADH + H+ (R06847, EC 1.1.1.24). Catalysed by quinate/shikimate dehydrogenase (NAD+): aroE_1 (BTHE68_07680).
- Pyridoxal phosphate <=> Pyridoxamine phosphate. Pyridoxamine phosphate + H2O + Oxygen <=> Pyridoxal phosphate + Ammonia + Hydrogen peroxide (R00277, EC 1.4.3.5). Catalysed by pyridoxamine 5'-phosphate oxidase: pdxH.
- Pyridoxamine phosphate <=> Pyridoxamine. ATP + Pyridoxamine <=> ADP + Pyridoxamine phosphate (R02493, EC 2.7.1.35). Catalysed by pyridoxine kinase: pdxY.
- D-Gluconic acid <=> D-Glucono-1,5-lactone. D-Glucono-1,5-lactone + H2O <=> D-Gluconic acid (R01519, EC 3.1.1.17). Catalysed by gluconolactonase: BTHE68_36470.
- D-Gluconic acid <=> 6-Phospho-D-gluconate. ATP + D-Gluconic acid <=> ADP + 6-Phospho-D-gluconate (R01737, EC 2.7.1.12). Catalysed by gluconokinase: gntK (BTHE68_20780).
- Thymidine <=> dTMP. dTMP + H2O <=> Thymidine + Orthophosphate (R01569, EC 3.1.3.5). Catalysed by 5'/3'-nucleotidase: surE_1, surE_2.
- Toluene <=> o-Cresol. Toluene + Oxygen + NADH + H+ <=> o-Cresol + NAD+ + H2O (R03560, EC 1.14.13.243). Catalysed by phenol/toluene 2-monooxygenase (NADH) P3/A3: mphN; phenol/toluene 2-monooxygenase (NADH) P1/A1: mphL; phenol/toluene 2-monooxygenase (NADH) P4/A4: mphO; phenol/toluene 2-monooxygenase (NADH) P5/A5: mphP.
- o-Cresol <=> 2,3-Dihydroxytoluene. o-Cresol + Oxygen + NADH + H+ <=> 2,3-Dihydroxytoluene + NAD+ + H2O (R03608, EC 1.14.13.243). Catalysed by phenol/toluene 2-monooxygenase (NADH) P3/A3: mphN; phenol/toluene 2-monooxygenase (NADH) P1/A1: mphL; phenol/toluene 2-monooxygenase (NADH) P4/A4: mphO; phenol/toluene 2-monooxygenase (NADH) P5/A5: mphP.
- 7,8-Diaminononanoate <=> 8-Amino-7-(carboxyamino)nonanoate. 7,8-Diaminononanoate + CO2 <=> 8-Amino-7-(carboxyamino)nonanoate (R12933, EC 6.3.3.3). Catalysed by dethiobiotin synthetase: bioD_1, bioD_2.
- 3-Hydroxypimeloyl-CoA <=> 3-Oxopimeloyl-CoA. 3-Hydroxypimeloyl-CoA + NAD+ <=> 3-Oxopimeloyl-CoA + NADH + H+ (R05305, EC 1.1.1.35). Catalysed by 3-hydroxyacyl-CoA dehydrogenase: BTHE68_02920, BTHE68_12410.
- (S)-Allantoin <=> (R)(-)-Allantoin (R03925, EC 5.1.99.3). Catalysed by allantoin racemase: hyuE (BTHE68_11020).
- (S)-Ureidoglycolate <=> Urea. (S)-Ureidoglycolate <=> Glyoxylate + Urea (R00776, EC 4.3.2.3). Catalysed by ureidoglycolate lyase: allA_1 (BTHE68_11060), allA_2 (BTHE68_20950).
- Urea <=> HCO3-. Urea + 2 H2O <=> HCO3- + 2 Ammonia (R13420, EC 3.5.1.5). Catalysed by urease subunit alpha: ureC (BTHE68_19160); urease subunit beta: ureB (BTHE68_19150); urease subunit gamma: ureA (BTHE68_19140).
- HCO3- <=> CO2. HCO3- + H+ <=> CO2 + H2O (R10092, EC 4.2.1.1). Catalysed by carbonic anhydrase: BTHE68_12880, BTHE68_58460.
- alpha-Maltose 1-phosphate <=> Amylose. alpha-Maltose 1-phosphate + Amylose(n) <=> Orthophosphate + Amylose(n+2) (R09994, EC 2.4.99.16). Catalysed by starch synthase (maltosyl-transferring): glgE (BTHE68_28020).
- Starch <=> Dextrin. Starch <=> Dextrin + Maltose (R02112, EC 3.2.1.1). Catalysed by maltose alpha-D-glucosyltransferase / alpha-amylase: BTHE68_28010.
- Maltodextrin <=> Maltose. Maltodextrin + H2O <=> Maltose (R11262, EC 3.2.1.1). Catalysed by maltose alpha-D-glucosyltransferase / alpha-amylase: BTHE68_28010.
- Maltose <=> D-Glucose. Maltose + H2O <=> 2 D-Glucose (R00028, EC 3.2.1.20). Catalysed by alpha-glucosidase: BTHE68_53980.
- Maltose <=> alpha,alpha-Trehalose (R01557, EC 5.4.99.16). Catalysed by maltose alpha-D-glucosyltransferase / alpha-amylase: BTHE68_28010.
- Maltose <=> D-Glucose. Amylose + n D-Glucose <=> n Maltose (R05196, EC 2.4.1.25). Catalysed by 4-alpha-glucanotransferase: BTHE68_27970.
- O-Acetyl-L-serine <=> S-Sulfo-L-cysteine. O-Acetyl-L-serine + Thiosulfate <=> S-Sulfo-L-cysteine + Acetate (R03132, EC 2.5.1.144). Catalysed by S-sulfo-L-cysteine synthase (O-acetyl-L-serine-dependent): cysM (BTHE68_18600).
- (2R)-3-Sulfolactate <=> 3-Sulfopyruvate. (2R)-3-Sulfolactate + NADP+ <=> 3-Sulfopyruvate + NADPH + H+ (R07137, EC 1.1.1.338). Catalysed by (2R)-3-sulfolactate dehydrogenase (NADP+): BTHE68_46240.
- Reduced FMN <=> Prenylated FMNH2. Dimethylallyl phosphate + Reduced FMN <=> Prenylated FMNH2 + Orthophosphate (R11225, EC 2.5.1.129). Catalysed by flavin prenyltransferase: ubiX_1, ubiX_2, ubiX_3.
- S-Formylglutathione <=> Formate. S-Formylglutathione + H2O <=> Formate + Glutathione (R00527, EC 3.1.2.12). Catalysed by S-formylglutathione hydrolase: fghA (BTHE68_04890).
- Molybdoenzyme molybdenum cofactor <=> Guanylyl molybdenum cofactor. Molybdoenzyme molybdenum cofactor + GTP <=> Guanylyl molybdenum cofactor + Diphosphate (R11581, EC 2.7.7.77). Catalysed by molybdenum cofactor guanylyltransferase: mobA (BTHE68_18000).
- Propanoate <=> Propanoyl-CoA. ATP + Propanoate + CoA <=> AMP + Diphosphate + Propanoyl-CoA (R00925, EC 6.2.1.17). Catalysed by propionyl-CoA synthetase: prpE (BTHE68_16810).
- Propanoate <=> Propanoyl-CoA. Acetyl-CoA + Propanoate <=> Acetate + Propanoyl-CoA (R00928, EC 2.8.3.1). Catalysed by propionate CoA-transferase: BTHE68_46000.
- Propanoate <=> Propanoyl phosphate. ATP + Propanoate <=> ADP + Propanoyl phosphate (R01353, EC 2.7.2.1). Catalysed by acetate kinase: ackA.
- myo-Inositol 4-phosphate <=> myo-Inositol. myo-Inositol 4-phosphate + H2O <=> myo-Inositol + Orthophosphate (R01186, EC 3.1.3.25). Catalysed by myo-inositol-1(or 4)-monophosphatase: suhB.
- Glycerone <=> Glycerone phosphate. Phosphoenolpyruvate + Glycerone <=> Pyruvate + Glycerone phosphate (R01012, EC 2.7.1.121). Catalysed by phosphoenolpyruvate---glycerone phosphotransferase subunit DhaK: BTHE68_32980, BTHE68_61510.
- 4-Aminobutyraldehyde <=> 4-Aminobutanoate. 4-Aminobutyraldehyde + NADP+ + H2O <=> 4-Aminobutanoate + NADPH + H+ (R01986, EC 1.2.1.3). Catalysed by aldehyde dehydrogenase (NAD+): BTHE68_55240.
- 4-Aminobutyraldehyde <=> 4-Aminobutanoate. 4-Aminobutyraldehyde + NAD+ + H2O <=> 4-Aminobutanoate + NADH + H+ (R02549, EC 1.2.1.3). Catalysed by aldehyde dehydrogenase (NAD+): BTHE68_55240.
- 5-Hydroxy-N-formylkynurenine <=> 5-Hydroxykynurenine. 5-Hydroxy-N-formylkynurenine + H2O <=> 5-Hydroxykynurenine + Formate (R04911, EC 3.5.1.9). Catalysed by arylformamidase: kynB.
- Creatinine <=> N-Methylhydantoin. Creatinine + H2O <=> N-Methylhydantoin + Ammonia (R02922, EC 3.5.4.21). Catalysed by cytosine/creatinine deaminase: codA1.
- N-Methylhydantoin <=> N-Carbamoylsarcosine. ATP + N-Methylhydantoin + 2 H2O <=> ADP + Orthophosphate + N-Carbamoylsarcosine (R03187, EC 3.5.2.14). Catalysed by N-methylhydantoinase B: hyuB (BTHE68_42360).
- L-Glutamate 5-semialdehyde <=> L-Glutamate. L-Glutamate 5-semialdehyde + NAD+ + H2O <=> L-Glutamate + NADH + H+ (R00245, EC 1.2.1.88). Catalysed by RHH-type transcriptional regulator, proline utilization regulon repressor / proline dehydrogenase / delta 1-pyrroline-5-carboxylate dehydrogenase: putA.
- sn-Glycerol 3-phosphate <=> Glycerone phosphate. sn-Glycerol 3-phosphate + NAD+ <=> Glycerone phosphate + NADH + H+ (R00842, EC 1.1.1.94). Catalysed by glycerol-3-phosphate dehydrogenase (NAD(P)+): gpsA (BTHE68_01910).
- sn-Glycerol 3-phosphate <=> Glycerone phosphate. sn-Glycerol 3-phosphate + NADP+ <=> Glycerone phosphate + NADPH + H+ (R00844, EC 1.1.1.94). Catalysed by glycerol-3-phosphate dehydrogenase (NAD(P)+): gpsA.
